A KEGG organism pathway
Organism: Lysobacter gummosus (Prokaryotes > Bacteria > other Gammaproteobacteria > Lysobacter) (part 2 of 3)
Derived from the reference map by orthology, which does not show that the pathway is active here.

Reaction sequence 15
Step 7: 2-Methoxy-6-all-trans-polyprenyl-1,4-benzoquinol <=> 5-Methoxy-2-methyl-3-(all-trans-polyprenyl)benzene-1,4-diol. S-Adenosyl-L-methionine + 2-Methoxy-6-all-trans-polyprenyl-1,4-benzoquinol <=> S-Adenosyl-L-homocysteine + 5-Methoxy-2-methyl-3-(all-trans-polyprenyl)benzene-1,4-diol (R09737, EC 2.1.1.201). Catalysed by demethylmenaquinone methyltransferase / 2-methoxy-6-polyprenyl-1,4-benzoquinol methylase: ubiE (LG3211_4472).
Step 8: 5-Methoxy-2-methyl-3-(all-trans-polyprenyl)benzene-1,4-diol <=> 3-Demethylubiquinol. 5-Methoxy-2-methyl-3-(all-trans-polyprenyl)benzene-1,4-diol + Reduced acceptor + Oxygen <=> 3-Demethylubiquinol + Acceptor + H2O (R12067, EC 1.14.99.60). Catalysed by 3-demethoxyubiquinol 3-hydroxylase: LG3211_3885; 3-demethoxyubiquinol 3-hydroxylase: LG3211_4208.
Step 9: 3-Demethylubiquinol <=> Ubiquinol. S-Adenosyl-L-methionine + 3-Demethylubiquinol <=> S-Adenosyl-L-homocysteine + Ubiquinol (R12657, EC 2.1.1.64). Catalysed by 2-polyprenyl-6-hydroxyphenyl methylase / 3-demethylubiquinone-9 3-methyltransferase: ubiG.

Reaction sequence 16 (genes listed for only part of it)
Step 1: L-Valine <=> 3-Methyl-2-oxobutanoic acid. Reaction R01214 (LG3211_0872, ilvE), as in step 5 of reaction sequence 1.
Step 2: 3-Methyl-2-oxobutanoic acid <=> 2-Dehydropantoate. 5,10-Methylenetetrahydrofolate + 3-Methyl-2-oxobutanoic acid + H2O <=> Tetrahydrofolate + 2-Dehydropantoate (R01226, EC 2.1.2.11). Catalysed by 3-methyl-2-oxobutanoate hydroxymethyltransferase: panB (LG3211_3168).
Step 3: 2-Dehydropantoate <=> (R)-Pantoate. Reaction R02472. No gene is listed for this step.
Step 4: New starting compound: L-Aspartate <=> beta-Alanine. L-Aspartate <=> beta-Alanine + CO2 (R00489, EC 4.1.1.11). Catalysed by aspartate 1-decarboxylase: panD (LG3211_3166).
Step 5: (R)-Pantoate + beta-Alanine <=> Pantothenate. ATP + (R)-Pantoate + beta-Alanine <=> AMP + Diphosphate + Pantothenate (R02473, EC 6.3.2.1). Catalysed by pantoate--beta-alanine ligase: panC (LG3211_3167).

Reaction sequence 17 (genes listed for only part of it)
Step 1: Ammonia <=> L-Glutamine. ATP + L-Glutamate + Ammonia <=> ADP + Orthophosphate + L-Glutamine (R00253, EC 6.3.1.2). Catalysed by glutamine synthetase: glnA (LG3211_0189).
Step 2: L-Glutamine <=> Carbamoyl phosphate. 2 ATP + L-Glutamine + HCO3- + H2O <=> 2 ADP + Orthophosphate + L-Glutamate + Carbamoyl phosphate (R00575, EC 6.3.5.5). Catalysed by carbamoyl-phosphate synthase large subunit: carB (LG3211_2315); carbamoyl-phosphate synthase small subunit: carA (LG3211_2313).
Step 3: Carbamoyl phosphate <=> L-Citrulline. Reaction R01398. No gene is listed for this step.
Step 4: L-Citrulline <=> N-(L-Arginino)succinate. ATP + L-Citrulline + L-Aspartate <=> AMP + Diphosphate + N-(L-Arginino)succinate (R01954, EC 6.3.4.5). Catalysed by argininosuccinate synthase: argG (LG3211_1888).
Step 5: N-(L-Arginino)succinate <=> L-Arginine. N-(L-Arginino)succinate <=> Fumarate + L-Arginine (R01086, EC 4.3.2.1). Catalysed by argininosuccinate lyase: argH (LG3211_1894).
Step 6: L-Arginine <=> CO2 + Ammonia. Reaction R13308. No gene is listed for this step.

Reaction sequence 18
Step 1: Chorismate <=> Prephenate (R01715, EC 5.4.99.5). Catalysed by chorismate mutase: LG3211_2887; chorismate mutase / prephenate dehydratase: pheA (LG3211_2992).
Step 2: Prephenate <=> Phenylpyruvate. Prephenate <=> Phenylpyruvate + H2O + CO2 (R01373, EC 4.2.1.51). Catalysed by chorismate mutase / prephenate dehydratase: pheA.
Step 3: Phenylpyruvate <=> L-Phenylalanine. L-Phenylalanine + 2-Oxoglutarate <=> Phenylpyruvate + L-Glutamate (R00694, EC 2.6.1.1, 2.6.1.9). Catalysed by aspartate aminotransferase: LG3211_3723; histidinol-phosphate aminotransferase: hisC.

Further reactions
7,9,12-Octaketide intermediate 3 <=> Octaketide bicyclic intermediate. 7,9,12-Octaketide intermediate 3 <=> Octaketide bicyclic intermediate + H2O (R09305, EC 4.-.-.-). Catalysed by cyclase: LG3211_2964.
3-Oxo-OPC8-CoA <=> OPC6-CoA. OPC6-CoA + Acetyl-CoA <=> CoA + 3-Oxo-OPC8-CoA (R07891, EC 2.3.1.16). Catalysed by acetyl-CoA acyltransferase: LG3211_2900.
3-Oxo-OPC6-CoA <=> OPC4-CoA. OPC4-CoA + Acetyl-CoA <=> CoA + 3-Oxo-OPC6-CoA (R07895, EC 2.3.1.16). Catalysed by acetyl-CoA acyltransferase: LG3211_2900.
3-Oxo-OPC4-CoA <=> (+)-7-Isojasmonic acid CoA. (+)-7-Isojasmonic acid CoA + Acetyl-CoA <=> CoA + 3-Oxo-OPC4-CoA (R07899, EC 2.3.1.16). Catalysed by acetyl-CoA acyltransferase: LG3211_2900.
15-cis-Phytoene <=> all-trans-Phytofluene. 15-cis-Phytoene + Acceptor <=> all-trans-Phytofluene + Reduced acceptor (R09692, EC 1.3.99.28, 1.3.99.29, 1.3.99.31). Catalysed by phytoene desaturase: putative amine oxidase (LG3211_5259).
all-trans-Phytofluene <=> all-trans-zeta-Carotene. all-trans-Phytofluene + Acceptor <=> all-trans-zeta-Carotene + Reduced acceptor (R04787, EC 1.3.99.28, 1.3.99.29, 1.3.99.31). Catalysed by phytoene desaturase: putative amine oxidase.
all-trans-zeta-Carotene <=> all-trans-Neurosporene. all-trans-zeta-Carotene + Reduced acceptor + Oxygen <=> all-trans-Neurosporene + 2 H2O + Acceptor (R04798, EC 1.3.99.26, 1.3.99.28, 1.3.99.31). Catalysed by phytoene desaturase: putative amine oxidase.
all-trans-Neurosporene <=> Lycopene. all-trans-Neurosporene + Reduced acceptor + Oxygen <=> Lycopene + Acceptor + 2 H2O (R04800, EC 1.3.99.26, 1.3.99.31). Catalysed by phytoene desaturase: putative amine oxidase.
Acetyl-CoA <=> Acetoacetyl-CoA. 2 Acetyl-CoA <=> CoA + Acetoacetyl-CoA (R00238, EC 2.3.1.16, 2.3.1.9). Catalysed by acetyl-CoA C-acetyltransferase: LG3211_0328, LG3211_2036; acetyl-CoA acyltransferase: LG3211_2900.
1,4-Dihydroxy-2-naphthoyl-CoA <=> 1,4-Dihydroxy-2-naphthoate. 1,4-Dihydroxy-2-naphthoyl-CoA + H2O <=> 1,4-Dihydroxy-2-naphthoate + CoA (R07262, EC 3.1.2.28). Catalysed by 1,4-dihydroxy-2-naphthoyl-CoA hydrolase: LG3211_0138.
2-Phosphoglycolate <=> Glycolate. 2-Phosphoglycolate + H2O <=> Glycolate + Orthophosphate (R01334, EC 3.1.3.18). Catalysed by phosphoglycolate phosphatase: LG3211_1015.
Glycolate + Oxygen <=> Glyoxylate + Hydrogen peroxide (R00475, EC 1.1.3.15). Catalysed by glycolate dehydrogenase iron-sulfur subunit: LG3211_4207.
Hydrogen peroxide <=> Oxygen. 2 Hydrogen peroxide <=> Oxygen + 2 H2O (R00009, EC 1.11.1.6). Catalysed by catalase: LG3211_0120, katB (LG3211_4139).
Glycine <=> L-Serine. 5,10-Methylenetetrahydrofolate + Glycine + H2O <=> Tetrahydrofolate + L-Serine (R00945, EC 2.1.2.1). Catalysed by glycine hydroxymethyltransferase: LG3211_4103.
Hydroxypyruvate <=> D-Glycerate. D-Glycerate + NAD+ <=> Hydroxypyruvate + NADH + H+ (R01388, EC 1.1.1.81). Catalysed by glyoxylate/hydroxypyruvate/2-ketogluconate reductase: LG3211_2182.
Hydroxypyruvate <=> D-Glycerate. D-Glycerate + NADP+ <=> Hydroxypyruvate + NADPH + H+ (R01392, EC 1.1.1.79, 1.1.1.81). Catalysed by glyoxylate/hydroxypyruvate/2-ketogluconate reductase: LG3211_2182.
D-Glycerate <=> 3-Phospho-D-glycerate. ATP + D-Glycerate <=> ADP + 3-Phospho-D-glycerate (R01514, EC 2.7.1.31). Catalysed by D-glycerate 3-kinase: LG3211_1183.
Glycine <=> Ammonia. Glycine + Tetrahydrofolate + NAD+ <=> 5,10-Methylenetetrahydrofolate + Ammonia + CO2 + NADH + H+ (R01221, EC 1.4.1.27). Catalysed by glycine cleavage system P protein (glycine dehydrogenase): gcvP (LG3211_1570); dihydrolipoyl dehydrogenase: lpdA (LG3211_0708), lpdA (LG3211_2723); glycine cleavage system T protein (aminomethyltransferase): gcvT (LG3211_1099); glycine cleavage system H protein: gcvH (LG3211_1102).
Demethylmenaquinol <=> Menaquinol. Demethylmenaquinol + S-Adenosyl-L-methionine <=> Menaquinol + S-Adenosyl-L-homocysteine (R09736, EC 2.1.1.163). Catalysed by demethylmenaquinone methyltransferase / 2-methoxy-6-polyprenyl-1,4-benzoquinol methylase: ubiE.
D-Fructose 6-phosphate <=> D-Mannose 6-phosphate. D-Mannose 6-phosphate <=> D-Fructose 6-phosphate (R00772, EC 5.3.1.8). Catalysed by mannose-1-phosphate guanylyltransferase / mannose-6-phosphate isomerase: LG3211_4164.
D-Mannose 6-phosphate <=> D-Mannose 1-phosphate (R01818, EC 5.4.2.8). Catalysed by phosphomannomutase / phosphoglucomutase: LG3211_0444.
D-Mannose 1-phosphate <=> GDP-mannose. GTP + D-Mannose 1-phosphate <=> Diphosphate + GDP-mannose (R00885, EC 2.7.7.13). Catalysed by mannose-1-phosphate guanylyltransferase / mannose-6-phosphate isomerase: LG3211_4164.
Anthraniloyl-CoA <=> 2-Methylquinolin-4-ol. Anthraniloyl-CoA + 2 Malonyl-CoA <=> 2-Methylquinolin-4-ol + 3 CO2 + 3 CoA (R12049, EC 2.3.1.-). Catalysed by acyl carrier protein: acpP (LG3211_1738), LG3211_5062.
Indoleglycerol phosphate <=> Indole. Indoleglycerol phosphate <=> Indole + D-Glyceraldehyde 3-phosphate (R02340, EC 4.2.1.20). Catalysed by tryptophan synthase alpha chain: trpA; tryptophan synthase beta chain: trpB.
L-Methionine <=> S-Adenosyl-L-methionine. Orthophosphate + Diphosphate + S-Adenosyl-L-methionine <=> ATP + L-Methionine + H2O (R00177, EC 2.5.1.6). Catalysed by S-adenosylmethionine synthetase: metK (LG3211_1070).
Starch <=> Maltodextrin. Starch + n H2O <=> (n+1) Maltodextrin (R11261, EC 3.2.1.68). Catalysed by isoamylase: iam (LG3211_2427).
L-Tryptophan <=> 7-Chloro-L-tryptophan. L-Tryptophan + FADH2 + Cl- + Oxygen + H+ <=> 7-Chloro-L-tryptophan + FAD + 2 H2O (R09570, EC 1.14.19.9). Catalysed by tryptophan 7-halogenase: LG3211_3661.
L-Arogenate <=> L-Phenylalanine. L-Arogenate <=> L-Phenylalanine + H2O + CO2 (R00691, EC 4.2.1.51). Catalysed by chorismate mutase / prephenate dehydratase: pheA.
O-Acetyl-L-serine + Hydrogen sulfide <=> L-Cysteine. O-Acetyl-L-serine + Hydrogen sulfide <=> L-Cysteine + Acetate (R00897, EC 2.5.1.47). Catalysed by cysteine synthase: cysK (LG3211_1025), cysK (LG3211_1273).
L-Glutamate + L-Cysteine => gamma-L-Glutamyl-L-cysteine. ATP + L-Glutamate + L-Cysteine <=> ADP + Orthophosphate + gamma-L-Glutamyl-L-cysteine (R00894, EC 6.3.2.2). Catalysed by glutamate---cysteine ligase: LG3211_0535.
trans,trans-Farnesyl diphosphate <=> di-trans,poly-cis-Undecaprenyl diphosphate. trans,trans-Farnesyl diphosphate + 8 Isopentenyl diphosphate <=> di-trans,poly-cis-Undecaprenyl diphosphate + 8 Diphosphate (R06447, EC 2.5.1.31). Catalysed by undecaprenyl diphosphate synthase: uppS (LG3211_3323).
trans,trans-Farnesyl diphosphate <=> all-trans-Octaprenyl diphosphate. trans,trans-Farnesyl diphosphate + 5 Isopentenyl diphosphate <=> all-trans-Octaprenyl diphosphate + 5 Diphosphate (R09248, EC 2.5.1.90). Catalysed by octaprenyl-diphosphate synthase: LG3211_3703.
Acyl-carrier protein + Malonyl-CoA <=> Malonyl-[acyl-carrier protein]. Malonyl-CoA + Acyl-carrier protein <=> CoA + Malonyl-[acyl-carrier protein] (R01626, EC 2.3.1.39). Catalysed by [acyl-carrier-protein] S-malonyltransferase: fabD (LG3211_1734).
Acetyl-CoA <=> Malonyl-CoA. ATP + Acetyl-CoA + HCO3- <=> ADP + Orthophosphate + Malonyl-CoA (R00742, EC 6.4.1.2). Catalysed by acetyl-CoA carboxylase, biotin carboxylase subunit: accC (LG3211_0815); acetyl-CoA carboxylase carboxyl transferase subunit alpha: accA (LG3211_3337); acetyl-CoA carboxylase carboxyl transferase subunit beta: accD (LG3211_2189); acetyl-CoA carboxylase biotin carboxyl carrier protein: accB (LG3211_0817).
Acetate <=> Acetyl-CoA. ATP + Acetate + CoA <=> AMP + Diphosphate + Acetyl-CoA (R00235, EC 6.2.1.1). Catalysed by acetyl-CoA synthetase: acs (LG3211_5128).
Propanoyl-CoA + Acetyl-CoA <=> 2-Methylacetoacetyl-CoA. Propanoyl-CoA + Acetyl-CoA <=> CoA + 2-Methylacetoacetyl-CoA (R00927, EC 2.3.1.16). Catalysed by acetyl-CoA acyltransferase: LG3211_2900.
cis-beta-D-Glucosyl-2-hydroxycinnamate <=> cis-2-Hydroxycinnamate. cis-beta-D-Glucosyl-2-hydroxycinnamate + H2O <=> cis-2-Hydroxycinnamate + D-Glucose (R04998, EC 3.2.1.21). Catalysed by beta-glucosidase: exoP (LG3211_0203), exoP (LG3211_1840), exoP (LG3211_4758); beta-glucosidase: LG3211_2767.
Malonyl-CoA <=> Dodecanoyl-[acyl-carrier protein]. Malonyl-CoA + Acetyl-CoA <=> Dodecanoyl-[acyl-carrier protein] (R11671). Catalysed by 3-oxoacyl-[acyl-carrier protein] reductase: LG3211_0726, fabG (LG3211_1737), LG3211_2237, LG3211_2655, LG3211_4471, LG3211_5054; [acyl-carrier-protein] S-malonyltransferase: fabD.
L-Aspartate <=> Oxaloacetate. L-Aspartate + 2-Oxoglutarate <=> Oxaloacetate + L-Glutamate (R00355, EC 2.6.1.1). Catalysed by aspartate aminotransferase: LG3211_3723.
2,3-Bis-(O-geranylgeranyl)-sn-glycerol 1-phosphate <=> 2,3-Bis-(O-phytanyl)-sn-glycerol 1-phosphate. 2,3-Bis-(O-phytanyl)-sn-glycerol 1-phosphate + 8 NAD+ <=> 2,3-Bis-(O-geranylgeranyl)-sn-glycerol 1-phosphate + 8 NADH + 8 H+ (R10325, EC 1.3.1.101). Catalysed by digeranylgeranylglycerophospholipid reductase: LG3211_2789.
2,3-Bis-(O-geranylgeranyl)-sn-glycerol 1-phosphate <=> 2,3-Bis-(O-phytanyl)-sn-glycerol 1-phosphate. 2,3-Bis-(O-phytanyl)-sn-glycerol 1-phosphate + 8 NADP+ <=> 2,3-Bis-(O-geranylgeranyl)-sn-glycerol 1-phosphate + 8 NADPH + 8 H+ (R10326, EC 1.3.1.101). Catalysed by digeranylgeranylglycerophospholipid reductase: LG3211_2789.
2,3-Bis-(O-geranylgeranyl)-sn-glycerol 1-phosphate <=> 2,3-Bis-(O-phytanyl)-sn-glycerol 1-phosphate. 2,3-Bis-(O-phytanyl)-sn-glycerol 1-phosphate + Acceptor <=> 2,3-Bis-(O-geranylgeranyl)-sn-glycerol 1-phosphate + Reduced acceptor (R10331, EC 1.3.7.11). Catalysed by digeranylgeranylglycerophospholipid reductase: LG3211_2789.
Pyruvate <=> Phosphoenolpyruvate. ATP + Pyruvate + H2O <=> AMP + Phosphoenolpyruvate + Orthophosphate (R00199, EC 2.7.9.2). Catalysed by pyruvate, water dikinase: ppsA (LG3211_2865).
Pyruvate <=> Phosphoenolpyruvate. ATP + Pyruvate <=> ADP + Phosphoenolpyruvate (R00200, EC 2.7.1.40). Catalysed by pyruvate kinase: pyk (LG3211_1020).
Pyruvate <=> Acetyl-CoA. Pyruvate + CoA + NAD+ <=> Acetyl-CoA + CO2 + NADH + H+ (R00209, EC 1.2.1.104). Catalysed by pyruvate dehydrogenase E1 component: aceE (LG3211_0597); dihydrolipoyl dehydrogenase: lpdA; pyruvate dehydrogenase E2 component (dihydrolipoyllysine-residue acetyltransferase): aceF (LG3211_0706).
Oxaloacetate <=> Phosphoenolpyruvate. GTP + Oxaloacetate <=> GDP + Phosphoenolpyruvate + CO2 (R00431, EC 4.1.1.32). Catalysed by phosphoenolpyruvate carboxykinase (GTP): LG3211_1123.
Oxaloacetate <=> Phosphoenolpyruvate. ITP + Oxaloacetate <=> IDP + Phosphoenolpyruvate + CO2 (R00726, EC 4.1.1.32). Catalysed by phosphoenolpyruvate carboxykinase (GTP): LG3211_1123.
Sinapyl alcohol <=> Syringyl lignin (R03919, EC 1.11.1.21). Catalysed by catalase-peroxidase: katG (LG3211_3221).
L-Tyrosine <=> 3,4-Dihydroxy-L-phenylalanine. L-Tyrosine + Oxygen <=> 3,4-Dihydroxy-L-phenylalanine + H2O (R00731, EC 1.14.18.1). Catalysed by tyrosinase: LG3211_2072.
L-Tyrosine <=> 3-(4-Hydroxyphenyl)pyruvate. L-Tyrosine + 2-Oxoglutarate <=> 3-(4-Hydroxyphenyl)pyruvate + L-Glutamate (R00734, EC 2.6.1.1, 2.6.1.9). Catalysed by aspartate aminotransferase: LG3211_3723; histidinol-phosphate aminotransferase: hisC.
Tyramine <=> Dopamine. Tyramine + Oxygen + NADH + H+ <=> Dopamine + NAD+ + H2O (R02383, EC 1.14.18.1). Catalysed by tyrosinase: LG3211_2072.
Coniferyl alcohol <=> Guaiacyl lignin (R02596, EC 1.11.1.21). Catalysed by catalase-peroxidase: katG.
4-Coumaryl alcohol <=> p-Hydroxyphenyl lignin (R04007, EC 1.11.1.21). Catalysed by catalase-peroxidase: katG.
Dimethylallyl diphosphate <=> tRNA containing 6-isopentenyladenosine. Dimethylallyl diphosphate + tRNA adenine <=> Diphosphate + tRNA containing 6-isopentenyladenosine (R01122, EC 2.5.1.75). Catalysed by tRNA dimethylallyltransferase: miaA (LG3211_1534).
Dimethylallyl diphosphate <=> 1-Hydroxy-2-methyl-2-butenyl 4-diphosphate. Dimethylallyl diphosphate + 2 Oxidized ferredoxin + H2O <=> 1-Hydroxy-2-methyl-2-butenyl 4-diphosphate + 2 Reduced ferredoxin + 2 H+ (R08210, EC 1.17.7.4). Catalysed by 4-hydroxy-3-methylbut-2-en-1-yl diphosphate reductase: ispH.
Menaquinone <=> Menaquinol. Menaquinone + H+ + NADH <=> Menaquinol + NAD+ (R02964, EC 1.6.5.2). Catalysed by NAD(P)H dehydrogenase (quinone): nqo2 (LG3211_1543), LG3211_2010, LG3211_5269; NAD(P)H dehydrogenase (quinone): wrbA (LG3211_1116), wrbA (LG3211_3808).
2,3-Dihydroxybenzoate <=> Enterochelin. 6 ATP + 3 2,3-Dihydroxybenzoate + 3 L-Serine <=> Enterochelin + 6 AMP + 6 Diphosphate (R07644, EC 6.3.2.14). Catalysed by enterobactin synthetase component D / holo-[acyl-carrier protein] synthase: LG3211_5301; L-serine---[L-seryl-carrier protein] ligase: dhbF (LG3211_4985).
Isochorismate <=> Salicylate. Isochorismate <=> Salicylate + Pyruvate (R06602, EC 4.2.99.21). Catalysed by salicylate synthetase: LG3211_4750.
Phylloquinol <=> Phylloquinone. Phylloquinone + NADH + H+ <=> Phylloquinol + NAD+ (R03816, EC 1.6.5.2). Catalysed by NAD(P)H dehydrogenase (quinone): nqo2, LG3211_2010, LG3211_5269; NAD(P)H dehydrogenase (quinone): wrbA.
L-Valine <=> 3-Methyl-2-oxobutanoic acid. L-Valine + Pyruvate <=> 3-Methyl-2-oxobutanoic acid + L-Alanine (R01215, EC 2.6.1.66). Catalysed by alanine-synthesizing transaminase: LG3211_0577.
L-Valine <=> 3-Methyl-2-oxobutanoic acid. L-Valine + H2O + NAD+ <=> 3-Methyl-2-oxobutanoic acid + Ammonia + NADH + H+ (R01434, EC 1.4.1.9). Catalysed by leucine dehydrogenase: ldh (LG3211_2041).
L-Isoleucine <=> (S)-3-Methyl-2-oxopentanoic acid. L-Isoleucine + NAD+ + H2O <=> (S)-3-Methyl-2-oxopentanoic acid + Ammonia + NADH + H+ (R02196, EC 1.4.1.9). Catalysed by leucine dehydrogenase: ldh.
2-Oxoglutarate <=> Succinyl-CoA. 2-Oxoglutarate + CoA + NAD+ <=> Succinyl-CoA + CO2 + NADH + H+ (R08549, EC 1.2.1.105). Catalysed by 2-oxoglutarate dehydrogenase E1 component: sucA (LG3211_2721); dihydrolipoyl dehydrogenase: lpdA; 2-oxoglutarate dehydrogenase E2 component (dihydrolipoamide succinyltransferase): sucB (LG3211_2722).
L-Glutamate <=> 2-Oxoglutarate. 2 L-Glutamate + NADP+ <=> L-Glutamine + 2-Oxoglutarate + NADPH + H+ (R00114, EC 1.4.1.13). Catalysed by glutamate synthase (NADPH) large chain: LG3211_5216; glutamate synthase (NADPH) small chain: gltD (LG3211_5218).
L-Glutamate <=> L-Glutamyl 5-phosphate. ATP + L-Glutamate <=> ADP + L-Glutamyl 5-phosphate (R00239, EC 2.7.2.11). Catalysed by glutamate 5-kinase: proB (LG3211_1895).
L-Glutamate <=> N-Acetyl-L-glutamate. Acetyl-CoA + L-Glutamate <=> CoA + N-Acetyl-L-glutamate (R00259, EC 2.3.1.1). Catalysed by bifunctional N-acetylglutamate synthase/kinase: argB (LG3211_1890).
N-Acetyl-L-glutamate <=> N-Acetyl-L-glutamate 5-phosphate. ATP + N-Acetyl-L-glutamate <=> ADP + N-Acetyl-L-glutamate 5-phosphate (R02649, EC 2.7.2.8). Catalysed by bifunctional N-acetylglutamate synthase/kinase: argB.
Uroporphyrinogen I <=> Coproporphyrinogen I. Uroporphyrinogen I <=> Coproporphyrinogen I + 4 CO2 (R04972, EC 4.1.1.37). Catalysed by uroporphyrinogen decarboxylase: hemE.
Heme <=> Heme O. Heme + H2O + trans,trans-Farnesyl diphosphate <=> Heme O + Diphosphate (R07411, EC 2.5.1.141). Catalysed by heme o synthase: cyoE (LG3211_0487).
Heme O <=> Heme A. Heme O + H2O + 2 Acceptor <=> Heme A + 2 Reduced acceptor (R07412, EC 1.17.99.9). Catalysed by heme a synthase: LG3211_0486.
3-Phospho-D-glycerate <=> 3-Phospho-D-glyceroyl phosphate. ATP + 3-Phospho-D-glycerate <=> ADP + 3-Phospho-D-glyceroyl phosphate (R01512, EC 2.7.2.3). Catalysed by phosphoglycerate kinase: pgk (LG3211_1014).
3-Phospho-D-glycerate <=> 3-Phosphonooxypyruvate. 3-Phospho-D-glycerate + NAD+ <=> 3-Phosphonooxypyruvate + NADH + H+ (R01513, EC 1.1.1.95). Catalysed by D-3-phosphoglycerate dehydrogenase / 2-oxoglutarate reductase: serA (LG3211_1369), serA (LG3211_2605).
L-Serine <=> Pyruvate. L-Serine <=> Pyruvate + Ammonia (R00220, EC 4.3.1.17, 4.3.1.19). Catalysed by L-serine dehydratase: LG3211_1163; threonine dehydratase: LG3211_0871.
O-Phospho-L-serine <=> 3-Phosphonooxypyruvate. O-Phospho-L-serine + 2-Oxoglutarate <=> 3-Phosphonooxypyruvate + L-Glutamate (R04173, EC 2.6.1.52). Catalysed by phosphoserine aminotransferase: serC (LG3211_2993).
L-Serine <=> L-Cysteine. L-Serine + Hydrogen sulfide <=> L-Cysteine + H2O (R00891, EC 4.2.1.22). Catalysed by cystathionine beta-synthase: LG3211_4191.
L-Serine <=> L-Cystathionine. L-Serine + L-Homocysteine <=> L-Cystathionine + H2O (R01290, EC 4.2.1.22). Catalysed by cystathionine beta-synthase: LG3211_4191.
L-Cystathionine <=> L-Cysteine. L-Cystathionine + H2O <=> L-Cysteine + Ammonia + 2-Oxobutanoate (R01001, EC 4.4.1.1). Catalysed by cystathionine gamma-lyase: cysA (LG3211_4190).
L-Homocysteine <=> L-Methionine. 5-Methyltetrahydrofolate + L-Homocysteine <=> Tetrahydrofolate + L-Methionine (R00946, EC 2.1.1.13). Catalysed by 5-methyltetrahydrofolate--homocysteine methyltransferase: LG3211_2692, metH (LG3211_2694).
2-(2'-Methylthio)ethylmalic acid <=> 3-(2'-Methylthio)ethylmalic acid (R08620, EC 4.2.1.170). Catalysed by 3-isopropylmalate/(R)-2-methylmalate dehydratase large subunit: leuC.
2-Oxo-5-methylthiopentanoic acid <=> Homomethionine. 2-Oxo-5-methylthiopentanoic acid + L-Amino acid <=> Homomethionine + 2-Oxo acid (R08622, EC 2.6.1.-). Catalysed by branched-chain amino acid aminotransferase: LG3211_0872, ilvE.
L-Homocysteine <=> L-Methionine. 5-Methyltetrahydropteroyltri-L-glutamate + L-Homocysteine <=> Tetrahydropteroyltri-L-glutamate + L-Methionine (R04405, EC 2.1.1.14). Catalysed by 5-methyltetrahydropteroyltriglutamate--homocysteine methyltransferase: metE (LG3211_1002).
2-Phospho-D-glycerate <=> Phosphoenolpyruvate. 2-Phospho-D-glycerate <=> Phosphoenolpyruvate + H2O (R00658, EC 4.2.1.11). Catalysed by enolase 1/2/3: eno (LG3211_1507).
2-Phospho-D-glycerate <=> 3-Phospho-D-glycerate (R01518, EC 5.4.2.12). Catalysed by 2,3-bisphosphoglycerate-independent phosphoglycerate mutase: gpmI (LG3211_0464).
Ammonia <=> L-Glutamine. L-Glutamine + H2O <=> L-Glutamate + Ammonia (R00256, EC 6.3.5.5). Catalysed by carbamoyl-phosphate synthase large subunit: carB; carbamoyl-phosphate synthase small subunit: carA.
L-Proline <=> (S)-1-Pyrroline-5-carboxylate. L-Proline + NAD+ <=> (S)-1-Pyrroline-5-carboxylate + NADH + H+ (R01248, EC 1.5.1.2). Catalysed by pyrroline-5-carboxylate reductase: proC (LG3211_1209).
L-Proline <=> (S)-1-Pyrroline-5-carboxylate. L-Proline + NADP+ <=> (S)-1-Pyrroline-5-carboxylate + NADPH + H+ (R01251, EC 1.5.1.2). Catalysed by pyrroline-5-carboxylate reductase: proC.
L-Proline <=> (S)-1-Pyrroline-5-carboxylate. L-Proline + Quinone <=> (S)-1-Pyrroline-5-carboxylate + Hydroquinone (R01253, EC 1.5.5.2). Catalysed by RHH-type transcriptional regulator, proline utilization regulon repressor / proline dehydrogenase / delta 1-pyrroline-5-carboxylate dehydrogenase: LG3211_0477.
ATP + Glycerol <=> ADP + sn-Glycerol 3-phosphate (R00847, EC 2.7.1.30). Catalysed by glycerol kinase: glpK (LG3211_0863).
ATP + Glycerone <=> ADP + Glycerone phosphate (R01011, EC 2.7.1.29). Catalysed by glycerone kinase: dhaK (LG3211_1856).
Links Triacylglycerol and 1,2-Diacyl-sn-glycerol. Triacylglycerol + H2O <=> 1,2-Diacyl-sn-glycerol + Fatty acid (R02250, EC 3.1.1.3). Catalysed by triacylglycerol lipase: lipL (LG3211_1206), LG3211_2087, lipL (LG3211_3029).
CDP-diacylglycerol <=> Phosphatidylserine. CDP-diacylglycerol + L-Serine <=> CMP + Phosphatidylserine (R01800, EC 2.7.8.8). Catalysed by CDP-diacylglycerol---serine O-phosphatidyltransferase: pssA (LG3211_2849), pssA (LG3211_4144).
Phosphatidylserine <=> Phosphatidylethanolamine. Phosphatidylserine <=> Phosphatidylethanolamine + CO2 (R02055, EC 4.1.1.65). Catalysed by phosphatidylserine decarboxylase: psd (LG3211_2177).
Phosphatidate <=> CDP-diacylglycerol. CTP + Phosphatidate <=> Diphosphate + CDP-diacylglycerol (R01799, EC 2.7.7.41). Catalysed by phosphatidate cytidylyltransferase: LG3211_0807, LG3211_3324.
Phosphatidylcholine <=> 1,2-Diacyl-sn-glycerol. Phosphatidylcholine + H2O <=> 1,2-Diacyl-sn-glycerol + Choline phosphate (R01312, EC 3.1.4.3). Catalysed by phospholipase C: LG3211_1573, LG3211_1969.
1,2-Diacyl-sn-glycerol <=> Phosphatidate. ATP + 1,2-Diacyl-sn-glycerol <=> ADP + Phosphatidate (R02240, EC 2.7.1.107). Catalysed by diacylglycerol kinase (ATP): dgkA (LG3211_3907).
Links Triacylglycerol and 1,2-Diacyl-sn-glycerol. Triacylglycerol + CoA <=> 1,2-Diacyl-sn-glycerol + Acyl-CoA (R02251, EC 2.3.1.20). Catalysed by wax synthase / diacylglycerol O-acyltransferase: LG3211_2626.
Phosphatidylcholine <=> (9Z,12Z,15Z)-Octadecatrienoic acid. Phosphatidylcholine + H2O <=> 1-Acyl-sn-glycero-3-phosphocholine + (9Z,12Z,15Z)-Octadecatrienoic acid (R07859, EC 3.1.1.4). Catalysed by phospholipase A1/A2: LG3211_3074.
Phosphatidylcholine <=> (9Z,12Z,15Z)-Octadecatrienoic acid. Phosphatidylcholine + H2O <=> 2-Acyl-sn-glycero-3-phosphocholine + (9Z,12Z,15Z)-Octadecatrienoic acid (R07860, EC 3.1.1.32). Catalysed by phospholipase A1/A2: LG3211_3074.
Phosphatidylethanolamine <=> 1,2-Diacyl-sn-glycerol. Phosphatidylethanolamine + H2O <=> 1,2-Diacyl-sn-glycerol + Ethanolamine phosphate (R02052, EC 3.1.4.3). Catalysed by phospholipase C: LG3211_1573, LG3211_1969.
Phosphatidylethanolamine <=> Phosphatidyl-N-methylethanolamine. S-Adenosyl-L-methionine + Phosphatidylethanolamine <=> S-Adenosyl-L-homocysteine + Phosphatidyl-N-methylethanolamine (R02056, EC 2.1.1.17). Catalysed by phosphatidylethanolamine/phosphatidyl-N-methylethanolamine N-methyltransferase: LG3211_1637.
Phosphatidyl-N-methylethanolamine <=> Phosphatidyl-N-dimethylethanolamine. S-Adenosyl-L-methionine + Phosphatidyl-N-methylethanolamine <=> S-Adenosyl-L-homocysteine + Phosphatidyl-N-dimethylethanolamine (R03424, EC 2.1.1.71). Catalysed by phosphatidylethanolamine/phosphatidyl-N-methylethanolamine N-methyltransferase: LG3211_1637.
Phosphatidyl-N-dimethylethanolamine <=> Phosphatidylcholine. S-Adenosyl-L-methionine + Phosphatidyl-N-dimethylethanolamine <=> S-Adenosyl-L-homocysteine + Phosphatidylcholine (R01320, EC 2.1.1.71). Catalysed by phosphatidylethanolamine/phosphatidyl-N-methylethanolamine N-methyltransferase: LG3211_1637.
ADP <=> ATP. ATP + NDP <=> ADP + Nucleoside triphosphate (R00331, EC 2.7.4.6). Catalysed by nucleoside-diphosphate kinase: LG3211_2897.
L-Glutamate 5-semialdehyde <=> L-Glutamyl 5-phosphate. L-Glutamate 5-semialdehyde + Orthophosphate + NADP+ <=> L-Glutamyl 5-phosphate + NADPH + H+ (R03313, EC 1.2.1.41). Catalysed by glutamate-5-semialdehyde dehydrogenase: proA (LG3211_1896).

This pathway is Biosynthesis of secondary metabolites - Lysobacter gummosus.
KEGG pathway lgu01110
